One subsystem of Model Exported from COBRA Toolbox (emilpaulitz/PCM), a genome-scale metabolic model of an organism or community that the file does not name: 31 reactions and 15 genes.

1. L-tyrosine:tRNA(Tyr) ligase (AMP-forming), EC 6.1.1.1
   Adenosine 5-triphosphate + L-Tyrosine + tRNA(Tyr) + 0.3495 prot_Q9M876 → Adenosine 5-monophosphate + Diphosphate, Pyrophosphate + L-Tyrosyl-tRNA(Tyr)  (chloroplast)
   Genes: At3g02660
   KEGG R02918; MetaNetX MNXR146616
   Note: Imported from aragem model, gpr from Uniprot

2. L-Cysteine:tRNA(Cys) ligase (AMP-forming) (reversible), EC 6.1.1.16
   Adenosine 5-monophosphate + Diphosphate, Pyrophosphate + L-Cysteinyl-tRNA(Cys) + 0.125027 prot_F4IPY2 → Adenosine 5-triphosphate + Cysteine + tRNA(Cys)  (chloroplast)
   Genes: At2g31170
   KEGG R03650; MetaNetX MNXR153295

3. L-alanine:tRNA(Ala) ligase (AMP-forming), EC 6.1.1.7
   Adenosine 5-triphosphate + L-Alanine + tRNA(Ala) + 24.9606 prot_Q9FFC7 → Adenosine 5-monophosphate + Diphosphate, Pyrophosphate + L-Alanyl-tRNA  (chloroplast)
   Genes: At5g22800
   KEGG R03038; MetaNetX MNXR147980
   Note: Imported from aragem model, gpr from Uniprot

4. L-glutamine:tRNA(Gln) ligase (AMP-forming) (reversible), EC 6.1.1.18
   Adenosine 5-monophosphate + Diphosphate, Pyrophosphate + Glutaminyl-tRNA + 0.447034 prot_standard → Adenosine 5-triphosphate + Glutamine + tRNA(Gln)  (chloroplast)
   KEGG R03652; MetaNetX MNXR145061

5. L-arginine:tRNA(Arg) ligase (AMP-forming), EC 6.1.1.19
   Adenosine 5-triphosphate + L-Arginine + tRNA(Arg) + 1.12332 prot_O23247 → Adenosine 5-monophosphate + Diphosphate, Pyrophosphate + L-Arginyl-tRNA(Arg)  (chloroplast)
   Genes: At4g26300
   KEGG R03646; MetaNetX MNXR153018
   Note: Imported from aragem model, gpr from Uniprot

6. L-histidine:tRNA(His) ligase (AMP-forming) (reversible), EC 6.1.1.21
   Adenosine 5-monophosphate + Diphosphate, Pyrophosphate + L-Histidyl-tRNA(His) + 0.447034 prot_standard → Adenosine 5-triphosphate + L-Histidine + tRNA(His)  (chloroplast)
   KEGG R03655; MetaNetX MNXR145211

7. L-asparagine:tRNA(Asn) ligase (AMP-forming), EC 6.1.1.22
   Adenosine 5-triphosphate + L-Asparagine + tRNA(Asn) + 4.21283 prot_O48593 → Adenosine 5-monophosphate + Diphosphate, Pyrophosphate + L-Asparaginyl-tRNA(Asn)  (chloroplast)
   Genes: At4g17300
   KEGG R03648; MetaNetX MNXR153028
   Note: Imported from aragem model, gpr from Uniprot

8. L-Isoleucine:tRNA(Ile) ligase (AMP-forming) (reversible), EC 6.1.1.5
   Adenosine 5-monophosphate + Diphosphate, Pyrophosphate + L-Isoleucyl-tRNA(Ile) + 0.328547 prot_Q8RXK8 → Adenosine 5-triphosphate + L-Isoleucine + tRNA(Ile)  (chloroplast)
   Genes: At5g49030
   KEGG R03656; MetaNetX MNXR145293

9. L-Cysteine:tRNA(Cys) ligase (AMP-forming), EC 6.1.1.16
   Adenosine 5-triphosphate + Cysteine + tRNA(Cys) + 0.125027 prot_F4IPY2 → Adenosine 5-monophosphate + Diphosphate, Pyrophosphate + L-Cysteinyl-tRNA(Cys)  (chloroplast)
   Genes: At2g31170
   KEGG R03650; MetaNetX MNXR153295

10. L-leucine:tRNA(Leu) ligase (AMP-forming) (reversible), EC 6.1.1.4
   Adenosine 5-monophosphate + Diphosphate, Pyrophosphate + L-Leucyl-tRNA + 0.447034 prot_standard → Adenosine 5-triphosphate + L-Leucine + tRNA(Leu)  (chloroplast)
   KEGG R03657; MetaNetX MNXR145430

11. L-glutamate:tRNA(Gln) ligase (AMP-forming), EC 6.1.1.24
   Adenosine 5-triphosphate + Glutamate + tRNA(Gln) + 0.447034 prot_standard → Adenosine 5-monophosphate + Diphosphate, Pyrophosphate + L-Glutamyl-tRNA(Gln)  (chloroplast)
   KEGG R03651; MetaNetX MNXR145085
   Note: Evidence and GPR from Uniprot or BRENDA

12. L-Methionine:tRNAMet ligase (AMP-forming) (reversible), EC 6.1.1.10
   Adenosine 5-monophosphate + Diphosphate, Pyrophosphate + L-Methionyl-tRNA + 3.16493 prot_Q9M2T9 → Adenosine 5-triphosphate + L-Methionine + tRNA(Met)  (chloroplast)
   Genes: At3g55400
   KEGG R03659; MetaNetX MNXR145598

13. L-glutamine:tRNA(Gln) ligase (AMP-forming), EC 6.1.1.18
   Adenosine 5-triphosphate + Glutamine + tRNA(Gln) + 0.447034 prot_standard → Adenosine 5-monophosphate + Diphosphate, Pyrophosphate + Glutaminyl-tRNA  (chloroplast)
   KEGG R03652; MetaNetX MNXR145061

14. L-phenylalanine:tRNA(Ala) ligase (AMP-forming) (reversible), EC 6.1.1.20
   Adenosine 5-monophosphate + Diphosphate, Pyrophosphate + L-Phenylalanyl-tRNA(Phe) + 0.447034 prot_standard → Adenosine 5-triphosphate + tRNA(Phe) + Phenylalanine  (chloroplast)
   KEGG R03660; MetaNetX MNXR145999

15. glycine:tRNA(Gly) ligase (AMP-forming), EC 6.1.1.14
   Adenosine 5-triphosphate + Glycine + tRNA(Gly) + 2.09247 prot_Q8L785 → Adenosine 5-monophosphate + Diphosphate, Pyrophosphate + Glycyl-tRNA(Gly)  (chloroplast)
   Genes: At3g48110
   KEGG R03654; MetaNetX MNXR145097
   Note: Imported from aragem model, gpr from Uniprot

16. L-threonine:tRNA(Thr) ligase (AMP-forming) (reversible), EC 6.1.1.3
   Adenosine 5-monophosphate + Diphosphate, Pyrophosphate + L-Threonyl-tRNA(Thr) + 0.447034 prot_standard → Adenosine 5-triphosphate + L-Threonine + tRNA(Thr)  (chloroplast)
   KEGG R03663; MetaNetX MNXR146546

17. L-histidine:tRNA(His) ligase (AMP-forming), EC 6.1.1.21
   Adenosine 5-triphosphate + L-Histidine + tRNA(His) + 0.447034 prot_standard → Adenosine 5-monophosphate + Diphosphate, Pyrophosphate + L-Histidyl-tRNA(His)  (chloroplast)
   KEGG R03655; MetaNetX MNXR145211

18. L-Tryptophan -tRNA(Trp) ligase (AMP-forming) (reversible), EC 6.1.1.2
   Adenosine 5-monophosphate + Diphosphate, Pyrophosphate + L-Tryptophanyl-tRNA(Trp) + 0.513605 prot_Q8RXE9 → Adenosine 5-triphosphate + L-Tryptophan + tRNA(Trp)  (chloroplast)
   Genes: At2g25840
   KEGG R03664; MetaNetX MNXR146602

19. L-Isoleucine:tRNA(Ile) ligase (AMP-forming), EC 6.1.1.5
   Adenosine 5-triphosphate + L-Isoleucine + tRNA(Ile) + 1.89827 prot_Q8RXK8 → Adenosine 5-monophosphate + Diphosphate, Pyrophosphate + L-Isoleucyl-tRNA(Ile)  (chloroplast)
   Genes: At5g49030
   KEGG R03656; MetaNetX MNXR145293

20. L-Valine:tRNAVal ligase (AMP-forming) (reversible), EC 6.1.1.9
   Adenosine 5-monophosphate + Diphosphate, Pyrophosphate + L-Valyl-tRNA(Val) + 0.602554 prot_F4KE63 → Adenosine 5-triphosphate + L-Valine + tRNA(Val)  (chloroplast)
   Genes: At5g16715
   KEGG R03665; MetaNetX MNXR146737

21. L-leucine:tRNA(Leu) ligase (AMP-forming), EC 6.1.1.4
   Adenosine 5-triphosphate + L-Leucine + tRNA(Leu) + 0.447034 prot_standard → Adenosine 5-monophosphate + Diphosphate, Pyrophosphate + L-Leucyl-tRNA  (chloroplast)
   KEGG R03657; MetaNetX MNXR145430

22. L-lysine:tRNALys ligase (AMP-forming), EC 6.1.1.6
   Adenosine 5-triphosphate + tRNA(Lys) + Lysine + 0.0849522 prot_Q9LJE2 → Adenosine 5-monophosphate + Diphosphate, Pyrophosphate + L-Lysyl-tRNA  (chloroplast)
   Genes: At3g13490
   KEGG R03658; MetaNetX MNXR145483
   Note: Imported from aragem model, gpr from Uniprot

23. L-Methionine:tRNAMet ligase (AMP-forming), EC 6.1.1.10
   Adenosine 5-triphosphate + L-Methionine + tRNA(Met) + 0.769711 prot_Q9M2T9 → Adenosine 5-monophosphate + Diphosphate, Pyrophosphate + L-Methionyl-tRNA  (chloroplast)
   Genes: At3g55400
   KEGG R03659; MetaNetX MNXR145598

24. L-phenylalanine:tRNA(Ala) ligase (AMP-forming), EC 6.1.1.20
   Adenosine 5-triphosphate + tRNA(Phe) + Phenylalanine + 0.447034 prot_standard → Adenosine 5-monophosphate + Diphosphate, Pyrophosphate + L-Phenylalanyl-tRNA(Phe)  (chloroplast)
   KEGG R03660; MetaNetX MNXR145999

25. L-proline:tRNA(Pro) ligase (AMP-forming), EC 6.1.1.15
   Adenosine 5-triphosphate + L-Proline + tRNA(Pro) + 0.0803532 prot_Q9FYR6 → Adenosine 5-monophosphate + Diphosphate, Pyrophosphate + L-Prolyl-tRNA(Pro)  (chloroplast)
   Genes: At5g52520
   KEGG R03661; MetaNetX MNXR146135
   Note: Imported from aragem model, gpr from Uniprot

26. L-serine:tRNA(Ser) ligase (AMP-forming), EC 6.1.1.11
   Adenosine 5-triphosphate + tRNA(Ser) + Serine + 2.30886 prot_Q8RWT8 → Adenosine 5-monophosphate + Diphosphate, Pyrophosphate + L-Seryl-tRNA(Ser)  (chloroplast)
   Genes: At1g11870
   KEGG R03662; MetaNetX MNXR146417
   Note: Imported from aragem model, gpr from Uniprot

27. L-threonine:tRNA(Thr) ligase (AMP-forming), EC 6.1.1.3
   Adenosine 5-triphosphate + L-Threonine + tRNA(Thr) + 0.447034 prot_standard → Adenosine 5-monophosphate + Diphosphate, Pyrophosphate + L-Threonyl-tRNA(Thr)  (chloroplast)
   KEGG R03663; MetaNetX MNXR146546

28. L-Tryptophan -tRNA(Trp) ligase (AMP-forming), EC 6.1.1.2
   Adenosine 5-triphosphate + L-Tryptophan + tRNA(Trp) + 0.513605 prot_Q8RXE9 → Adenosine 5-monophosphate + Diphosphate, Pyrophosphate + L-Tryptophanyl-tRNA(Trp)  (chloroplast)
   Genes: At2g25840
   KEGG R03664; MetaNetX MNXR146602

29. L-Valine:tRNAVal ligase (AMP-forming), EC 6.1.1.9
   Adenosine 5-triphosphate + L-Valine + tRNA(Val) + 2.21081 prot_F4KE63 → Adenosine 5-monophosphate + Diphosphate, Pyrophosphate + L-Valyl-tRNA(Val)  (chloroplast)
   Genes: At5g16715
   KEGG R03665; MetaNetX MNXR146737

30. Glu-tRNA(Gln):L-glutamine amido-ligase (ADP-forming), EC 6.3.5.7
   H2O, water + Adenosine 5-triphosphate + Glutamine + L-Glutamyl-tRNA(Gln) + 1.34607 prot_Q9LI77 → Adenosine 5-diphosphate + Orthophosphate + Glutamate + H+, proton + Glutaminyl-tRNA  (chloroplast)
   Genes: At3g25660
   KEGG R03905; MetaNetX MNXR145056
   Note: Evidence and GPR from Uniprot or BRENDA

31. L-aspartate:tRNA(Asp) ligase (AMP-forming), EC 6.1.1.12, 6.1.1.23
   Adenosine 5-triphosphate + Aspartate + tRNA(Asp) + 1.14995 prot_F4JJT9 → Adenosine 5-monophosphate + Diphosphate, Pyrophosphate + L-Aspartyl-tRNA(Asp)  (chloroplast)
   Genes: At4g33760
   KEGG R05577; MetaNetX MNXR153040
   Note: Imported from aragem model, gpr from Uniprot

Subsystem: Aminoacyl-tRNA biosynthesis